One subsystem of AedesFastafaa_SEED_model (natJimenez/eukaryo_methods), a genome-scale metabolic model of an organism or community that the file does not name: 6 reactions.
The model file names no subsystems; reactions are grouped by the subsystem or pathway that their identifiers have in BiGG, VMH, KEGG or MetaCyc, so a group may be only a fragment of its pathway.

1. Hexadecanoic acid:fatty acid omega-hydroxylase, EC 1.14.-.-, 1.14.13.-
   NADPH + O2 + H+ + Palmitate → H2O + NADP + 16-Hydroxypalmitate  (cytosol_0)
   Genes: unknown gene

2. Hexadecanoic acid:fatty acid omega-hydroxylase, EC 1.14.-.-, 1.14.13.-
   NADPH + O2 + H+ + Palmitate → H2O + NADP + 16-Hydroxypalmitate  (endoplasmic_Reticulum_0)
   Genes: unknown gene

3. cis 9 10 epoxystearate NADPH oxygen oxidoreductase 18 hydroxylating, EC 1.14.-.-, 1.14.13.-
   NADPH + O2 + H+ + 8-(3-octyloxiran-2-yl)octanoate → H2O + NADP + 18,9(10)-HEpSTA(1-)  (cytosol_0)
   Genes: unknown gene

4. cis 9 10 epoxystearate NADPH oxygen oxidoreductase 18 hydroxylating r0, EC 1.14.-.-, 1.14.13.-
   NADPH + O2 + H+ + 8-(3-octyloxiran-2-yl)octanoate → H2O + NADP + 18,9(10)-HEpSTA(1-)  (endoplasmic_Reticulum_0)
   Genes: unknown gene

5. 9,10-dihydroxystearate,NADPH:oxygen oxidoreductase (18-hydroxylating), EC 1.14.-.-, 1.14.13.-
   NADPH + O2 + H+ + 9,10-Dihydroxystearic acid → H2O + NADP + 9,10,18-Trihydroxystearate  (cytosol_0)
   Genes: unknown gene

6. 9,10-dihydroxystearate,NADPH:oxygen oxidoreductase (18-hydroxylating), EC 1.14.-.-, 1.14.13.-
   NADPH + O2 + H+ + 9,10-Dihydroxystearic acid → H2O + NADP + 9,10,18-Trihydroxystearate  (endoplasmic_Reticulum_0)
   Genes: unknown gene

Subsystem: Cutin, suberine and wax biosynthesis